Cardiolipin Biosynthesis CL(10:0/i-13:0/18:2(9Z,11Z)/a-21:0) (SMP0180746)

Organism: Homo sapiens
Category: Metabolite Pathway / Metabolic

Summary
Cardiolipin (CL) is an important component of the inner mitochondrial membrane where it constitutes about 20% of the total lipid composition. It is essential for the optimal function of numerous enzymes that are involved in mitochondrial energy metabolism (Wikipedia). Cardiolipin biosynthesis occurs mainly in the mitochondria, but there also exists an alternative synthesis route for CDP-diacylglycerol that takes place in the endoplasmic reticulum. This second route may supplement this pathway. All membrane-localized enzymes are coloured dark green in the image. First, dihydroxyacetone phosphate (or glycerone phosphate) from glycolysis is used by the cytosolic enzyme glycerol-3-phosphate dehydrogenase [NAD(+)] to synthesize sn-glycerol 3-phosphate. Second, the mitochondrial outer membrane enzyme glycerol-3-phosphate acyltransferase esterifies an acyl-group to the sn-1 position of sn-glycerol 3-phosphate to form 1-acyl-sn-glycerol 3-phosphate (lysophosphatidic acid or LPA). Third, the enzyme 1-acyl-sn-glycerol-3-phosphate acyltransferase converts LPA into phosphatidic acid (PA or 1,2-diacyl-sn-glycerol 3-phosphate) by esterifying an acyl-group to the sn-2 position of the glycerol backbone. PA is then transferred to the inner mitochondrial membrane to continue cardiolipin synthesis. Fourth, magnesium-dependent phosphatidate cytidylyltransferase catalyzes the conversion of PA into CDP-diacylglycerol. Fifth, CDP-diacylglycerol--glycerol-3-phosphate 3-phosphatidyltransferase synthesizes phosphatidylglycerophosphate (PGP). Sixth, phosphatidylglycerophosphatase and protein-tyrosine phosphatase dephosphorylates PGP to form phosphatidylglycerol (PG). Last, cardiolipin synthase catalyzes the synthesis of cardiolipin by transferring a phosphatidyl group from a second CDP-diacylglycerol to PG. It requires a divalent metal cation cofactor.

Reactions among these elements
1. Dihydroxyacetone phosphate + NADH => Glycerol 3-phosphate + NAD; catalysed by Glycerol-3-phosphate dehydrogenase [NAD(+)], cytoplasmic (GPD1)
2. Decanoyl-CoA + Glycerol 3-phosphate => Coenzyme A + LysoPA(10:0/0:0); catalysed by Glycerol-3-phosphate acyltransferase (GPAM), glycerol-3-phosphate acyltransferase
3. LysoPA(10:0/0:0) + Isotridecanoyl-CoA => Coenzyme A + PA(10:0/i-13:0); catalysed by 1-Acyl-sn-glycerol-3-phosphate acyltransferase epsilon

Proteins
Glycerol-3-phosphate dehydrogenase [NAD(+)], cytoplasmic (GPD1, P21695); 1-Acyl-sn-glycerol-3-phosphate acyltransferase epsilon (AGPAT5, Q9NUQ2); Phosphatidate cytidylyltransferase 2 (CDS2, O95674); CDP-diacylglycerol--glycerol-3-phosphate 3-phosphatidyltransferase, mitochondrial (PGS1, Q32NB8); Phosphatidylglycerophosphatase and protein-tyrosine phosphatase 1 (PTPMT1, Q8WUK0); Cardiolipin synthase (CRLS1, Q9UJA2); Glycerol-3-phosphate acyltransferase

Genes in the diagram
GPAM

Metabolites
CDP-DG(18:2(9Z,11Z)/a-21:0); Coenzyme A; Cytidine monophosphate; Cytidine triphosphate; Decanoyl-CoA; Dihydroxyacetone phosphate; Glycerol 3-phosphate; Hydrogen Ion; Isotridecanoyl-CoA; LysoPA(10:0/0:0); NAD; NADH; PA(10:0/i-13:0); PG(16:0/16:0); Phosphate; Pyrophosphate; Water

References
PMID 16678169, PMID 21173190, PMID 22409430, PMID 16460752, PMID 24549054, PMID 7772607, PMID 14702039, PMID 17974005